Histidine metabolism in Clostridium clostridioforme 90A4
Subsystem of AGORA2 Clostridium clostridioforme 90A4, a genome-scale metabolic model of Clostridium clostridioforme 90A4, version 2.01. It holds 16 reactions and 20 genes.

1. 4-imidazolone-5-propanoate:oxygen oxidoreductase
   Hydrogen peroxide + Hydantoin-5-propionate <=> 4-Imidazolone-5-propanoate + Water + O2  (cytosol)
   Genes: WP_002587002.1 or WP_002585204.1

2. Imidazolonepropionase, EC 3.5.2.7
   4-Imidazolone-5-propanoate + Water => N-Formimidoyl-L-glutamate + proton  (cytosol)
   Genes: HMPREF1081_RS16035

3. formimidoylglutamase, EC 3.5.3.8
   N-Formimidoyl-L-glutamate + Water + proton => Formamide + L-glutamate  (cytosol)
   Genes: HMPREF1081_RS04260

4. Histidinol-phosphate aminotransferase (EC 2.6.1.9)
   2-Oxoglutarate + L-Histidinol phosphate <=> L-glutamate + 3-(Imidazol-4-yl)-2-oxopropyl phosphate  (cytosol)
   Genes: 999405.4.797_9.peg

5. ATP phosphoribosyltransferase, EC 2.4.2.17
   ATP + 5-Phospho-alpha-D-ribose 1-diphosphate => Diphosphate + 1-(5-Phosphoribosyl)-ATP  (cytosol)
   Genes: 999405.4.425_2.peg or 999405.4.426_1.peg

6. phosphoribosyl-ATP pyrophosphatase, EC 3.6.1.31
   Water + 1-(5-Phosphoribosyl)-ATP => proton + Diphosphate + 1-(5-Phosphoribosyl)-AMP  (cytosol)
   Genes: 999405.4.432_5_4.peg

7. phosphoribosyl-AMP cyclohydrolase, EC 3.5.4.19
   Water + 1-(5-Phosphoribosyl)-AMP => 1-(5-Phosphoribosyl)-5-[(5-phosphoribosylamino)methylideneamino]imidazole-4-carboxamide  (cytosol)
   Genes: 999405.4.432_5_4.peg

8. 1-(5-phosphoribosyl)-5-[(5-phosphoribosylamino)methylideneamino)imidazole-4-carboxamide isomerase, EC 5.3.1.16
   1-(5-Phosphoribosyl)-5-[(5-phosphoribosylamino)methylideneamino]imidazole-4-carboxamide <=> 5-[(5-phospho-1-deoxyribulos-1-ylamino)methylideneamino]-1-(5-phosphoribosyl)imidazole-4-carboxamide  (cytosol)
   Genes: 999405.4.431_6.peg

9. Imidazole-glycerol-3-phosphate synthase, EC 2.4.2.-
   L-glutamine + 5-[(5-phospho-1-deoxyribulos-1-ylamino)methylideneamino]-1-(5-phosphoribosyl)imidazole-4-carboxamide => 5-Amino-1-(5-Phospho-D-ribosyl)imidazole-4-carboxamide + D-erythro-1-(Imidazol-4-yl)glycerol 3-phosphate + L-glutamate + proton  (cytosol)
   Genes: 999405.4.3272_7.peg

10. imidazoleglycerol-phosphate dehydratase, EC 4.2.1.19
   D-erythro-1-(Imidazol-4-yl)glycerol 3-phosphate => Water + 3-(Imidazol-4-yl)-2-oxopropyl phosphate  (cytosol)
   Genes: 999405.4.428_8.peg

11. histidinol-phosphatase, EC 3.1.3.15
   Water + L-Histidinol phosphate => L-Histidinol + hydrogenphosphate  (cytosol)
   Genes: 999405.4.1109_11.peg or 999405.4.4262_11.peg

12. histidinol dehydrogenase, EC 1.1.1.23
   Water + L-Histidinol + 2 Nicotinamide adenine dinucleotide => 3 proton + L-histidine + 2 Nicotinamide adenine dinucleotide - reduced  (cytosol)
   Genes: 999405.4.427_15.peg

13. L-histidinol:NAD+ oxidoreductase
   L-Histidinol + Nicotinamide adenine dinucleotide <=> proton + L-Histidinal + Nicotinamide adenine dinucleotide - reduced  (cytosol)
   Genes: (WP_002583537.1 or HMPREF1081_RS02065) or (WP_002583537.1 or HMPREF1081_RS02065)

14. L-histidinal:NAD+ oxidoreductase
   Water + L-Histidinal + Nicotinamide adenine dinucleotide => 2 proton + L-histidine + Nicotinamide adenine dinucleotide - reduced  (cytosol)
   Genes: (HMPREF1081_RS02065 or WP_002583537.1) or (WP_002583537.1 or HMPREF1081_RS02065)

15. Imidazole Acetaldeyde Dehydrogenase, EC 1.2.1.3
   Water + imidazole-4-acetaldehyde + Nicotinamide adenine dinucleotide => 2 proton + imidazol-4-ylacetate + Nicotinamide adenine dinucleotide - reduced  (cytosol)
   Genes: WP_002585640.1 or WP_038260323.1 or WP_038260294.1

16. N-Formyl-L-aspartate amidohydrolase
   Water + N-Formyl-L-aspartate <=> L-aspartate + Formate  (cytosol)
   Genes: HMPREF1081_RS27380